Phenylalanine metabolism, Styrene degradation in an organism or community that the file does not name
Subsystem of Automatically generated from KEGG database (eljungqvist/eciGEL), a genome-scale metabolic model of an organism or community that the file does not name. It holds 3 reactions and 3 genes.

1. Phenylacetaldehyde:NAD+ oxidoreductase, EC 1.2.1.5, 1.2.1.39
   H2O + NAD+ + Phenylacetaldehyde + 0.0571721 prot_AKU26059.1 => NADH + 2 H+ + Phenylacetic acid  (cytosol)
   Genes: IB49_05715
   Note: Included by getKEGGModelForOrganism (using HMMs)

2. 2-phenylacetamide amidohydrolase, EC 3.5.1.4
   H2O + 2-Phenylacetamide + 0.211295 prot_AKU27004.1 => Ammonia + H+ + Phenylacetic acid  (cytosol)
   Genes: IB49_11830
   Note: Included by getKEGGModelForOrganism (using HMMs)

3. 2-phenylacetamide amidohydrolase, EC 3.5.1.4
   H2O + 2-Phenylacetamide + 0.610722 prot_AKU25617.1 => Ammonia + H+ + Phenylacetic acid  (cytosol)
   Genes: IB49_03125
   Note: Included by getKEGGModelForOrganism (using HMMs)

Genes: IB49_05715, IB49_11830, IB49_03125